Prevotella_12 (cgj-tang/MAMBO_MCMC_run): Reactions with no subsystem (part 2 of 2)
Organism: an organism or community that the file does not name
263 reactions and 198 genes.

- NADPH + H+ + 6-methyl-3-oxo-heptanoyl-ACP <-> NADP + 6-methyl-3-hydroxy-heptanoyl-ACP in the cytosol_0. 6-methyl-3-oxo-heptanoyl-ACP:NADP+ oxidoreductase (EC 1.1.1.0), encoded by (kb|g.2466.peg.1541) or (kb|g.2466.peg.1812) or (kb|g.2466.peg.1410).
- 6-methyl-3-hydroxy-heptanoyl-ACP <-> H2O + 6-methyl-trans-hept-2-enoyl-ACP in the cytosol_0. 6-methyl-3-hydroxy-heptanoyl-ACP hydro-lyase (EC 4.2.1.0), encoded by kb|g.2466.peg.291.
- NADH + H+ + 6-methyl-trans-hept-2-enoyl-ACP -> NAD + 6-methyl-heptanoyl-ACP in the cytosol_0. 6-methyl-trans-hept-2-enoyl-ACP:NAD+ oxidoreductase (A-specific) (EC 1.3.1.0), encoded by kb|g.2466.peg.508.
- H+ + Malonyl-acyl-carrierprotein- + 6-methyl-heptanoyl-ACP -> CO2 + ACP + 8-methyl-3-oxo-nonanoyl-ACP in the cytosol_0. 6-methyl-heptanoyl-ACP:malonyl-[acyl-carrier-protein] C-acyltransferase (decarboxylating) (EC 2.3.1.0), encoded by unknown gene and ((kb|g.2466.peg.237) or (kb|g.2466.peg.1123) or (kb|g.2466.peg.1213)).
- NADPH + H+ + 8-methyl-3-oxo-nonanoyl-ACP <-> NADP + 8-methyl-3-hydroxy-nonanoyl-ACP in the cytosol_0. 8-methyl-3-oxo-nonanoyl-ACP:NADP+ oxidoreductase (EC 1.1.1.0), encoded by (kb|g.2466.peg.1541) or (kb|g.2466.peg.1812) or (kb|g.2466.peg.1410).
- 8-methyl-3-hydroxy-nonanoyl-ACP <-> H2O + 8-methyl-trans-non-2-enoyl-ACP in the cytosol_0. 8-methyl-3-hydroxy-nonanoyl-ACP hydro-lyase (EC 4.2.1.0), encoded by kb|g.2466.peg.291.
- NADH + H+ + 8-methyl-trans-non-2-enoyl-ACP -> NAD + 8-methyl-nonanoyl-ACP in the cytosol_0. 8-methyl-trans-non-2-enoyl-ACP:NAD+ oxidoreductase (A-specific) (EC 1.3.1.0), encoded by kb|g.2466.peg.508.
- H+ + Malonyl-acyl-carrierprotein- + 8-methyl-nonanoyl-ACP -> CO2 + ACP + 10-methyl-3-oxo-undecanoyl-ACP in the cytosol_0. 8-methyl-nonanoyl-ACP:malonyl-[acyl-carrier-protein] C-acyltransferase (decarboxylating) (EC 2.3.1.0), encoded by unknown gene and ((kb|g.2466.peg.237) or (kb|g.2466.peg.1123) or (kb|g.2466.peg.1213)).
- NADPH + H+ + 10-methyl-3-oxo-undecanoyl-ACP <-> NADP + 10-methyl-3-hydroxy-undecanoyl-ACP in the cytosol_0. 10-methyl-3-oxo-undecanoyl-ACP:NADP+ oxidoreductase (EC 1.1.1.0), encoded by (kb|g.2466.peg.1541) or (kb|g.2466.peg.1812) or (kb|g.2466.peg.1410).
- 10-methyl-3-hydroxy-undecanoyl-ACP <-> H2O + 10-methyl-trans-undec-2-enoyl-ACP in the cytosol_0. 10-methyl-3-hydroxy-undecanoyl-ACP hydro-lyase (EC 4.2.1.0), encoded by kb|g.2466.peg.291.
- NADH + H+ + 10-methyl-trans-undec-2-enoyl-ACP -> NAD + 10-methyl-undecanoyl-ACP in the cytosol_0. 10-methyl-trans-undec-2-enoyl-ACP:NAD+ oxidoreductase (A-specific) (EC 1.3.1.0), encoded by kb|g.2466.peg.508.
- H+ + Malonyl-acyl-carrierprotein- + 10-methyl-undecanoyl-ACP -> CO2 + ACP + 12-methyl-3-oxo-tridecanoyl-ACP in the cytosol_0. 10-methyl-undecanoyl-ACP:malonyl-[acyl-carrier-protein] C-acyltransferase (decarboxylating) (EC 2.3.1.0), encoded by unknown gene and ((kb|g.2466.peg.237) or (kb|g.2466.peg.1123) or (kb|g.2466.peg.1213)).
- NADPH + H+ + 12-methyl-3-oxo-tridecanoyl-ACP <-> NADP + 12-methyl-3-hydroxy-tridecanoyl-ACP in the cytosol_0. 12-methyl-3-oxo-tridecanoyl-ACP:NADP+ oxidoreductase (EC 1.1.1.0), encoded by (kb|g.2466.peg.1541) or (kb|g.2466.peg.1812) or (kb|g.2466.peg.1410).
- 12-methyl-3-hydroxy-tridecanoyl-ACP <-> H2O + 12-methyl-trans-tridec-2-enoyl-ACP in the cytosol_0. 12-methyl-3-hydroxy-tridecanoyl-ACP hydro-lyase (EC 4.2.1.0), encoded by kb|g.2466.peg.291.
- NADH + H+ + 12-methyl-trans-tridec-2-enoyl-ACP -> NAD + 12-methyl-tridecanoyl-ACP in the cytosol_0. 12-methyl-trans-tridec-2-enoyl-ACP:NAD+ oxidoreductase (A-specific) (EC 1.3.1.0), encoded by kb|g.2466.peg.508.
- H+ + Malonyl-acyl-carrierprotein- + 12-methyl-tridecanoyl-ACP -> CO2 + ACP + 14-methyl-3-oxo-pentadecanoyl-ACP in the cytosol_0. 12-methyl-tridecanoyl-ACP:malonyl-[acyl-carrier-protein] C-acyltransferase (decarboxylating) (EC 2.3.1.0), encoded by unknown gene and ((kb|g.2466.peg.237) or (kb|g.2466.peg.1123) or (kb|g.2466.peg.1213)).
- NADPH + H+ + 14-methyl-3-oxo-pentadecanoyl-ACP <-> NADP + 14-methyl-3-hydroxy-pentadecanoyl-ACP in the cytosol_0. 14-methyl-3-oxo-pentadecanoyl-ACP:NADP+ oxidoreductase (EC 1.1.1.0), encoded by (kb|g.2466.peg.1541) or (kb|g.2466.peg.1812) or (kb|g.2466.peg.1410).
- 14-methyl-3-hydroxy-pentadecanoyl-ACP <-> H2O + 14-methyl-trans-pentadec-2-enoyl-ACP in the cytosol_0. 14-methyl-3-hydroxy-pentadecanoyl-ACP hydro-lyase (EC 4.2.1.0), encoded by kb|g.2466.peg.291.
- NADH + H+ + 14-methyl-trans-pentadec-2-enoyl-ACP -> NAD + 14-methyl-pentadecanoyl-ACP in the cytosol_0. 14-methyl-trans-pentadec-2-enoyl-ACP:NAD+ oxidoreductase (A-specific) (EC 1.3.1.0), encoded by kb|g.2466.peg.508.
- NADPH + H+ + 3-Oxooctodecanoyl-ACP <-> NADP + 3-Hydroxyoctodecanoyl-ACP in the cytosol_0. 3-Hydroxyoctodecanoyl-ACP:NADP+ oxidoreductase (EC 1.1.1.0), encoded by (kb|g.2466.peg.1541) or (kb|g.2466.peg.1812) or (kb|g.2466.peg.1410).
- 3-Hydroxyoctodecanoyl-ACP <-> H2O + trans-Octodec-2-enoyl-ACP in the cytosol_0. trans-Octodec-2-enoyl-ACP hydro-lyase (EC 4.2.1.0), encoded by kb|g.2466.peg.291.
- NADH + H+ + trans-Octodec-2-enoyl-ACP -> NAD + Octodecanoyl-ACP in the cytosol_0. trans-Octodec-2-enoyl-ACP:NAD+ oxidoreductase (A-specific) (EC 1.3.1.0), encoded by kb|g.2466.peg.508.
- L-Serine + CDP-1,2-dihexadecanoylglycerol -> CMP + H+ + phosphatidylserine dihexadecanoyl in the cytosol_0. Phosphatidylserine syntase (n-C16:0) (EC 2.7.8.8), encoded by kb|g.2466.peg.358.
- 2 H+ + phosphatidylserine dihexadecanoyl <-> CO2 + phosphatidylethanolamine dihexadecanoyl in the cytosol_0. Phosphatidylserine decarboxylase (n-C16:0) (EC 4.1.1.65), encoded by kb|g.2466.peg.244.
- NAD + TTP <-> NADP + dTDP in the cytosol_0. NAD kinase (dTTP) (EC 2.7.1.23), encoded by kb|g.2466.peg.2177.
- 24 UDP-N-acetylglucosamine + Myristoyllipoteichoic acid (n=24), linked, unsubstituted <-> 24 UDP + Myristoyllipoteichoic acid (n=24), linked, N-acetyl-D-glucosamine in the cytosol_0. myristoyl-lipoteichoic acid synthesis (n=24), linked, N-acetylglucosamine substituted (EC 2.7.8.-), encoded by kb|g.2466.peg.637.
- ATP + CoA + H+ + fa3 -> PPi + AMP + fa3coa in the cytosol_0. FACOAL150(ISO) (EC 6.2.1.3), encoded by (kb|g.2466.peg.1666) or (kb|g.2466.peg.920) or (kb|g.2466.peg.181).
- -> Protein biosynthesis in the cytosol_0. Protein biosynthesis, encoded by (kb|g.2466.peg.1768) and (kb|g.2466.peg.45) and (kb|g.2466.peg.89) and (kb|g.2466.peg.246) and (kb|g.2466.peg.227) and (kb|g.2466.peg.156) and (kb|g.2466.peg.430) and (kb|g.2466.peg.487) and (kb|g.2466.peg.712) and (kb|g.2466.peg.645) and (kb|g.2466.peg.2167) and (kb|g.2466.peg.1789) and (kb|g.2466.peg.2231) and (kb|g.2466.peg.1569) and (kb|g.2466.peg.892) and (kb|g.2466.peg.278) and (kb|g.2466.peg.327) and (kb|g.2466.peg.17) and (kb|g.2466.peg.25) and (kb|g.2466.peg.2641) and (kb|g.2466.peg.217) and (kb|g.2466.peg.427) and (kb|g.2466.peg.966) and unknown gene and (kb|g.2466.peg.1739) and (kb|g.2466.peg.515) and (kb|g.2466.peg.667) and (kb|g.2466.peg.588) and (kb|g.2466.peg.1476) and (kb|g.2466.peg.2115) and (kb|g.2466.peg.336) and (kb|g.2466.peg.2066) and (kb|g.2466.peg.2018) and (kb|g.2466.peg.526) and (kb|g.2466.peg.2013) and (kb|g.2466.peg.2673) and (kb|g.2466.peg.2558) and (kb|g.2466.peg.1488) and (kb|g.2466.peg.665) and (kb|g.2466.peg.204) and (kb|g.2466.peg.897) and (kb|g.2466.peg.2486) and unknown gene and (kb|g.2466.peg.163) and (kb|g.2466.peg.878) and (kb|g.2466.peg.755) and (kb|g.2466.peg.641) and (kb|g.2466.peg.429) and (kb|g.2466.peg.1017) and (kb|g.2466.peg.452) and (kb|g.2466.peg.374) and (kb|g.2466.peg.345) and unknown gene and (kb|g.2466.peg.525) and (kb|g.2466.peg.2521) and (kb|g.2466.peg.1858) and (kb|g.2466.peg.21) and unknown gene and (kb|g.2466.peg.2437) and (kb|g.2466.peg.886) and (kb|g.2466.peg.131) and (kb|g.2466.peg.1429) and (kb|g.2466.peg.796) and (kb|g.2466.peg.850) and (kb|g.2466.peg.2264) and unknown gene and (kb|g.2466.peg.96) and (kb|g.2466.peg.43) and (kb|g.2466.peg.983) and (kb|g.2466.peg.1824) and (kb|g.2466.peg.621) and (kb|g.2466.peg.574) and (kb|g.2466.peg.176) and (kb|g.2466.peg.2635) and (kb|g.2466.peg.2294) and (kb|g.2466.peg.792) and (kb|g.2466.peg.293).
- 24 UDP-N-acetylglucosamine + Anteisoheptadecanoyllipoteichoic acid (n=24), linked, unsubstituted <-> 24 UDP + Anteisoheptadecanoyllipoteichoic acid (n=24), linked, N-acetyl-D-glucosamine in the cytosol_0. anteisoheptadecanoyl-lipoteichoic acid synthesis (n=24), linked, N-acetylglucosamine substituted (EC 2.7.8.-), encoded by kb|g.2466.peg.637.
- -> DNA replication in the cytosol_0. DNA replication, encoded by (kb|g.2466.peg.1521) and (kb|g.2466.peg.2362) and ((kb|g.2466.peg.1278) or (kb|g.2466.peg.686) or (kb|g.2466.peg.517) or (kb|g.2466.peg.961) or (kb|g.2466.peg.831) or (kb|g.2466.peg.1098) or (kb|g.2466.peg.1091)) and unknown genes and (kb|g.2466.peg.318) and unknown genes and (kb|g.2466.peg.2520) and unknown gene and (kb|g.2466.peg.695) and unknown gene and (kb|g.2466.peg.2627) and (kb|g.2466.peg.2462) and (kb|g.2466.peg.1397) and (kb|g.2466.peg.616) and (kb|g.2466.peg.2649) and (kb|g.2466.peg.322) and (kb|g.2466.peg.540) and unknown gene and (kb|g.2466.peg.721) and (kb|g.2466.peg.1367).
- Glycerol-3-phosphate + CDP-1,2-dihexadecanoylglycerol <-> CMP + Phosphatidylglycerophosphate dihexadecanoyl in the cytosol_0. Phosphatidylglycerol synthase (n-C16:0) (EC 2.7.8.5), encoded by kb|g.2466.peg.1957.
- H2O + Phosphatidylglycerophosphate dihexadecanoyl -> Phosphate + H+ + Phosphatidylglycerol dihexadecanoyl in the cytosol_0. phosphatidylglycerol phosphate phosphatase (n-C16:0) (EC 3.1.3.27), encoded by kb|g.2466.peg.1147.
- FADH2 + Ubiquinone-8 -> FAD + Ubiquinol-8 in the cytosol_0. succinate dehyrdogenase, encoded by (kb|g.2466.peg.639) and (kb|g.2466.peg.591).
- NADP + Protein dithiol <-> NADPH + H+ + Protein disulfide in the cytosol_0. NADPH:protein-disulfide oxidoreductase (EC 1.8.1.8), encoded by kb|g.2466.peg.2602.
- Glycerol-3-phosphate + CDP-1,2-dianteisopentadecanoylglycerol <-> CMP + Dianteisopentadecanoylphosphatidylglycerophosphate in the cytosol_0. anteisopentadecanoyl-CDPdiacylglycerol:sn-glycerol-3-phosphate 3-phosphatidyltransferase (EC 2.7.8.5), encoded by kb|g.2466.peg.1957.
- H2O + Dianteisopentadecanoylphosphatidylglycerophosphate -> Phosphate + H+ + Dianteisopentadecanoylphosphatidylglycerol in the cytosol_0. anteisopentadecanoyl-Phosphatidylglycerophosphate phosphohydrolase (EC 3.1.3.27), encoded by kb|g.2466.peg.1147.
- L-Serine + CDP-1,2-ditetradec-7-enoylglycerol -> CMP + H+ + phosphatidylserine ditetradec-7-enoyl in the cytosol_0. Phosphatidylserine syntase (n-C14:1) (EC 2.7.8.8), encoded by kb|g.2466.peg.358.
- 2 H+ + phosphatidylserine ditetradec-7-enoyl <-> CO2 + phosphatidylethanolamine ditetradec-7-enoyl in the cytosol_0. Phosphatidylserine decarboxylase (n-C14:1) (EC 4.1.1.65), encoded by kb|g.2466.peg.244.
- Glycerol-3-phosphate + CDP-1,2-dioctadec-11-enoylglycerol <-> CMP + Phosphatidylglycerophosphate dioctadec-11-enoyl in the cytosol_0. Phosphatidylglycerol synthase (n-C18:1) (EC 2.7.8.5), encoded by kb|g.2466.peg.1957.
- H2O + Phosphatidylglycerophosphate dioctadec-11-enoyl -> Phosphate + H+ + Phosphatidylglycerol dioctadec-11-enoyl in the cytosol_0. phosphatidylglycerol phosphate phosphatase (n-C18:1) (EC 3.1.3.27), encoded by kb|g.2466.peg.1147.
- ALCTT <-> 2-Oxo-3-hydroxyisovalerate in the cytosol_0. 2-Acetolactate methylmutase (EC 5.4.99.3), encoded by kb|g.2466.peg.2033.
- 24 UDP-N-acetylglucosamine + Isohexadecanoyllipoteichoic acid (n=24), linked, unsubstituted <-> 24 UDP + Isohexadecanoyllipoteichoic acid (n=24), linked, N-acetyl-D-glucosamine in the cytosol_0. isohexadecanoyl-lipoteichoic acid synthesis (n=24), linked, N-acetylglucosamine substituted (EC 2.7.8.-), encoded by kb|g.2466.peg.637.
- 24 UDP-N-acetylglucosamine + Stearoyllipoteichoic acid (n=24), linked, unsubstituted <-> 24 UDP + Stearoyllipoteichoic acid (n=24), linked, N-acetyl-D-glucosamine in the cytosol_0. stearoyl-lipoteichoic acid synthesis (n=24), linked, N-acetylglucosamine substituted (EC 2.7.8.-), encoded by kb|g.2466.peg.637.
- ATP + CoA + H+ + fa6 -> PPi + AMP + fa6coa in the cytosol_0. FACOAL160(ISO) (EC 6.2.1.3), encoded by (kb|g.2466.peg.1666) or (kb|g.2466.peg.920) or (kb|g.2466.peg.181).
- 45 ATP + 45 D-Alanine + Prenol-45n teichoic acid -> 45 PPi + 45 AMP + Prenol-45n teichoic acid-alanine substituted in the cytosol_0. D-alanine-poly(phosphoribitol) ligase (EC 6.1.1.13), encoded by unknown genes and (kb|g.2466.peg.706) and unknown gene.
- NAD + Dihydrolipoamide <-> NADH + H+ + Lipoamide in the cytosol_0. Dihydrolipoamide:NAD+ oxidoreductase (EC 1.8.1.4), encoded by (kb|g.2466.peg.1627) or (kb|g.2466.peg.185).
- L-Serine + CDP-1,2-diisopentadecanoylglycerol -> CMP + H+ + Diisopentadecanoylphosphatidylserine in the cytosol_0. isopentadecanoyl-CDPdiacylglycerol-serine O-phosphatidyltransferase (EC 2.7.8.8), encoded by kb|g.2466.peg.358.
- 2 H+ + Diisopentadecanoylphosphatidylserine <-> CO2 + Diisopentadecanoylphosphatidylethanolamine in the cytosol_0. isopentadecanoyl-phosphatidylserine decarboxylase (EC 4.1.1.65), encoded by kb|g.2466.peg.244.
- Glycerol-3-phosphate + CDP-1,2-ditetradec-7-enoylglycerol <-> CMP + Phosphatidylglycerophosphate ditetradec-7-enoyl in the cytosol_0. Phosphatidylglycerol synthase (n-C14:1) (EC 2.7.8.5), encoded by kb|g.2466.peg.1957.
- H2O + Phosphatidylglycerophosphate ditetradec-7-enoyl -> Phosphate + H+ + Phosphatidylglycerol ditetradec-7-enoyl in the cytosol_0. phosphatidylglycerol phosphate phosphatase (n-C14:1) (EC 3.1.3.27), encoded by kb|g.2466.peg.1147.
- -> RNA transcription in the cytosol_0. RNA transcription, encoded by (kb|g.2466.peg.1179) and ((kb|g.2466.peg.868) or (kb|g.2466.peg.503) or (kb|g.2466.peg.114) or (kb|g.2466.peg.1192)) and (kb|g.2466.peg.1836) and unknown gene and (kb|g.2466.peg.206) and unknown gene and (kb|g.2466.peg.353) and (kb|g.2466.peg.866) and (kb|g.2466.peg.384) and unknown gene and (kb|g.2466.peg.93) and (kb|g.2466.peg.601) and (kb|g.2466.peg.2037).
- ATP + CoA + H+ + fa11 -> PPi + AMP + fa11coa in the cytosol_0. FACOAL170(ISO) (EC 6.2.1.3), encoded by (kb|g.2466.peg.1666) or (kb|g.2466.peg.920) or (kb|g.2466.peg.181).
- L-Serine + CDP-1,2-ditetradecanoylglycerol -> CMP + H+ + phosphatidylserine ditetradecanoyl in the cytosol_0. Phosphatidylserine syntase (n-C14:0) (EC 2.7.8.8), encoded by kb|g.2466.peg.358.
- 2 H+ + phosphatidylserine ditetradecanoyl <-> CO2 + phosphatidylethanolamine ditetradecanoyl in the cytosol_0. Phosphatidylserine decarboxylase (n-C14:0) (EC 4.1.1.65), encoded by kb|g.2466.peg.244.
- Acetyl-CoA + Maltose -> CoA + Acetyl-maltose in the cytosol_0. Acetyl-CoA:maltose O-acetyltransferase (EC 2.3.1.79), encoded by kb|g.2466.peg.1013.
- Glycerol-3-phosphate + CDP-1,2-diisohexadecanoylglycerol <-> CMP + Diisohexadecanoylphosphatidylglycerophosphate in the cytosol_0. isohexadecanoyl-CDPdiacylglycerol:sn-glycerol-3-phosphate 3-phosphatidyltransferase (EC 2.7.8.5), encoded by kb|g.2466.peg.1957.
- H2O + Diisohexadecanoylphosphatidylglycerophosphate -> Phosphate + H+ + Diisohexadecanoylphosphatidylglycerol in the cytosol_0. isohexadecanoyl-Phosphatidylglycerophosphate phosphohydrolase (EC 3.1.3.27), encoded by kb|g.2466.peg.1147.
- ATP + CoA + H+ + fa1 -> PPi + AMP + fa1coa in the cytosol_0. FACOAL140(ISO) (EC 6.2.1.3), encoded by (kb|g.2466.peg.1666) or (kb|g.2466.peg.920) or (kb|g.2466.peg.181).
- Glycerol-3-phosphate + CDP-1,2-didodecanoylglycerol <-> CMP + Phosphatidylglycerophosphate didodecanoyl in the cytosol_0. Phosphatidylglycerol synthase (n-C12:0) (EC 2.7.8.5), encoded by kb|g.2466.peg.1957.
- H2O + Phosphatidylglycerophosphate didodecanoyl -> Phosphate + H+ + Phosphatidylglycerol didodecanoyl in the cytosol_0. phosphatidylglycerol phosphate phosphatase (n-C14:0) (EC 3.1.3.27), encoded by kb|g.2466.peg.1147.
- 2 H2O + Arabinan -> 3 L-Arabinose in the cytosol_0. alpha-N-arabinofuranosidase (EC 3.2.1.55), encoded by (kb|g.2466.peg.1475) or ((kb|g.2466.peg.255) or (kb|g.2466.peg.308)).
- Glycerol-3-phosphate + CDP-1,2-diisotetradecanoylglycerol <-> CMP + Diisotetradecanoylphosphatidylglycerophosphate in the cytosol_0. isotetradecanoyl-CDPdiacylglycerol:sn-glycerol-3-phosphate 3-phosphatidyltransferase (EC 2.7.8.5), encoded by kb|g.2466.peg.1957.
- H2O + Diisotetradecanoylphosphatidylglycerophosphate -> Phosphate + H+ + Diisotetradecanoylphosphatidylglycerol in the cytosol_0. isotetradecanoyl-Phosphatidylglycerophosphate phosphohydrolase (EC 3.1.3.27), encoded by kb|g.2466.peg.1147.
- NADH + H+ + 2-C-methyl-D-erythritol2-4-cyclodiphosphate -> H2O + NAD + 1-Hydroxy-2-methyl-2-butenyl 4-diphosphate in the cytosol_0. MECDPDH, encoded by kb|g.2466.peg.915.
- dATP + GMP <-> GDP + dADP in the cytosol_0. guanylate kinase (GMP:dATP), encoded by kb|g.2466.peg.367.
- ATP + CoA + H+ + fa4 -> PPi + AMP + fa4coa in the cytosol_0. FACOAL150(anteiso) (EC 6.2.1.3), encoded by (kb|g.2466.peg.1666) or (kb|g.2466.peg.920) or (kb|g.2466.peg.181).
- 24 UDP-N-acetylglucosamine + Palmitoyllipoteichoic acid (n=24), linked, unsubstituted <-> 24 UDP + Palmitoyllipoteichoic acid (n=24), linked, N-acetyl-D-glucosamine in the cytosol_0. palmitoyl-lipoteichoic acid synthesis (n=24), linked, N-acetylglucosamine substituted (EC 2.7.8.-), encoded by kb|g.2466.peg.637.
- H2O + AIR <-> 0.5 O2 + Phosphate + 2 H+ + Glycolaldehyde + Toxopyrimidine in the cytosol_0. 4-amino-5-hydroxymethyl-2-methylpyrimidine synthetase, encoded by kb|g.2466.peg.1813.
- CO2 + Acetyl-CoA + H+ + Reducedferredoxin <-> CoA + Pyruvate + Oxidizedferredoxin in the cytosol_0. rxn05938 (EC 1.2.7.1), encoded by kb|g.2466.peg.2684.
- TPP + ALCTT <-> Pyruvate + 2-Hydroxyethyl-ThPP in the cytosol_0. 2-Acetolactate pyruvate-lyase (carboxylating) (EC 2.2.1.6), encoded by (kb|g.2466.peg.2347) and (kb|g.2466.peg.2452).
- 2-Oxobutyrate + 2-Hydroxyethyl-ThPP <-> TPP + 2-Aceto-2-hydroxybutanoate in the cytosol_0. (S)-2-Aceto-2-hydroxybutanoate pyruvate-lyase (carboxylating) (EC 2.2.1.6), encoded by (kb|g.2466.peg.2347) and (kb|g.2466.peg.2452).
- CO2 + H+ + Succinyl-CoA + Reducedferredoxin <-> CoA + 2-Oxoglutarate + Oxidizedferredoxin in the cytosol_0. 2-oxoglutarate synthase (rev) (EC 1.2.7.3), encoded by (kb|g.2466.peg.2136) or ((kb|g.2466.peg.1355) or (kb|g.2466.peg.2509)) or ((kb|g.2466.peg.1767) or (kb|g.2466.peg.2088)) or (kb|g.2466.peg.2232).
- AMP + H+ + Triphosphate <-> ADP + PPi in the cytosol_0. adenylate kinase (Inorganic triphosphate), encoded by kb|g.2466.peg.996.
- 24 UDP-N-acetylglucosamine + Isotetradecanoyllipoteichoic acid (n=24), linked, unsubstituted <-> 24 UDP + Isotetradecanoyllipoteichoic acid (n=24), linked, N-acetyl-D-glucosamine in the cytosol_0. isotetradecanoyl-lipoteichoic acid synthesis (n=24), linked, N-acetylglucosamine substituted (EC 2.7.8.-), encoded by kb|g.2466.peg.637.
- Inositol 1-phosphate <-> D-glucose-6-phosphate in the cytosol_0. 1L-myo-Inositol-1-phosphate lyase (isomerizing), encoded by kb|g.2466.peg.1510.
- ATP + CoA + H+ + fa12 -> PPi + AMP + fa12coa in the cytosol_0. FACOAL170(anteiso) (EC 6.2.1.3), encoded by (kb|g.2466.peg.1666) or (kb|g.2466.peg.920) or (kb|g.2466.peg.181).
- L-Serine + CDP-1,2-didodecanoylglycerol -> CMP + H+ + phosphatidylserine didodecanoyl in the cytosol_0. Phosphatidylserine syntase (n-C12:0) (EC 2.7.8.8), encoded by kb|g.2466.peg.358.
- 2 H+ + phosphatidylserine didodecanoyl <-> CO2 + phosphatidylethanolamine didodecanoyl in the cytosol_0. Phosphatidylserine decarboxylase (n-C12:0) (EC 4.1.1.65), encoded by kb|g.2466.peg.244.
- Glycerol-3-phosphate + CDP-1,2-dihexadec-9-enoylglycerol <-> CMP + Phosphatidylglycerophosphate dihexadec-9-enoyl in the cytosol_0. Phosphatidylglycerol synthase (n-C16:1) (EC 2.7.8.5), encoded by kb|g.2466.peg.1957.
- H2O + Phosphatidylglycerophosphate dihexadec-9-enoyl -> Phosphate + H+ + Phosphatidylglycerol dihexadec-9-enoyl in the cytosol_0. phosphatidylglycerol phosphate phosphatase (n-C16:1) (EC 3.1.3.27), encoded by kb|g.2466.peg.1147.
- 24 UDP-N-acetylglucosamine + Isoheptadecanoyllipoteichoic acid (n=24), linked, unsubstituted <-> 24 UDP + Isoheptadecanoyllipoteichoic acid (n=24), linked, N-acetyl-D-glucosamine in the cytosol_0. isoheptadecanoyl-lipoteichoic acid synthesis (n=24), linked, N-acetylglucosamine substituted (EC 2.7.8.-), encoded by kb|g.2466.peg.637.
- Phosphate + H+ + Glycogen <-> Glucose-1-phosphate + glycogen(n-1) in the cytosol_0. cpd00155 phosphorylase, encoded by kb|g.2466.peg.1228.
- H2O + gly-pro-L -> Glycine + H+ + L-Proline in the cytosol_0. aminopeptidase, encoded by ((kb|g.2466.peg.2041) or (kb|g.2466.peg.2421)) or ((kb|g.2466.peg.390) or (kb|g.2466.peg.2312)).
- H2O + Ala-Leu -> L-Alanine + L-Leucine in the cytosol_0. aminopeptidase (EC 3.4.13.18), encoded by ((kb|g.2466.peg.2041) or (kb|g.2466.peg.2421)) or ((kb|g.2466.peg.390) or (kb|g.2466.peg.2312)).
- Glycerol-3-phosphate + CDP-1,2-ditetradecanoylglycerol <-> CMP + Phosphatidylglycerophosphate ditetradecanoyl in the cytosol_0. Phosphatidylglycerol synthase (n-C14:0) (EC 2.7.8.5), encoded by kb|g.2466.peg.1957.
- H2O + Phosphatidylglycerophosphate ditetradecanoyl -> Phosphate + H+ + Phosphatidylglycerol ditetradecanoyl in the cytosol_0. phosphatidylglycerol phosphate phosphatase (n-C14:0) (EC 3.1.3.27), encoded by kb|g.2466.peg.1147.
- L-Serine + CDP-1,2-diisotetradecanoylglycerol -> CMP + H+ + Diisotetradecanoylphosphatidylserine in the cytosol_0. isotetradecanoyl-CDPdiacylglycerol-serine O-phosphatidyltransferase (EC 2.7.8.8), encoded by kb|g.2466.peg.358.
- 2 H+ + Diisotetradecanoylphosphatidylserine <-> CO2 + Diisotetradecanoylphosphatidylethanolamine in the cytosol_0. isotetradecanoyl-phosphatidylserine decarboxylase (EC 4.1.1.65), encoded by kb|g.2466.peg.244.
- ATP + CoA + H+ + octadecenoate -> PPi + AMP + Octadecenoyl-CoA in the cytosol_0. fatty-acid--CoA ligase (octadecenoate), encoded by (kb|g.2466.peg.1666) or (kb|g.2466.peg.920) or (kb|g.2466.peg.181).
- 24 UDP-N-acetylglucosamine + Anteisopentadecanoyllipoteichoic acid (n=24), linked, unsubstituted <-> 24 UDP + Anteisopentadecanoyllipoteichoic acid (n=24), linked, N-acetyl-D-glucosamine in the cytosol_0. anteisopentadecanoyl-lipoteichoic acid synthesis (n=24), linked, N-acetylglucosamine substituted (EC 2.7.8.-), encoded by kb|g.2466.peg.637.
- H2O + Glycerone-phosphate -> Phosphate + H+ + Glycerone in the cytosol_0. Glycerone phosphate phosphohydrolase (alkaline optimum) (EC 3.1.3.1, 3.1.3.2), encoded by kb|g.2466.peg.2318.
- L-Serine + CDP-1,2-dioctadec-11-enoylglycerol -> CMP + H+ + phosphatidylserine dioctadec-11-enoyl in the cytosol_0. Phosphatidylserine syntase (n-C18:1) (EC 2.7.8.8), encoded by kb|g.2466.peg.358.
- 2 H+ + phosphatidylserine dioctadec-11-enoyl <-> CO2 + phosphatidylethanolamine dioctadec-11-enoyl in the cytosol_0. Phosphatidylserine decarboxylase (n-C18:1) (EC 4.1.1.65), encoded by kb|g.2466.peg.244.
- L-Serine + CDP-1,2-dihexadec-9-enoylglycerol -> CMP + H+ + phosphatidylserine dihexadec-9-enoyl in the cytosol_0. Phosphatidylserine syntase (n-C16:1) (EC 2.7.8.8), encoded by kb|g.2466.peg.358.
- 2 H+ + phosphatidylserine dihexadec-9-enoyl <-> CO2 + phosphatidylethanolamine dihexadec-9enoyl in the cytosol_0. Phosphatidylserine decarboxylase (n-C16:1) (EC 4.1.1.65), encoded by kb|g.2466.peg.244.
- L-Serine + CDP-1,2-diisohexadecanoylglycerol -> CMP + H+ + Diisohexadecanoylphosphatidylserine in the cytosol_0. isohexadecanoyl-CDPdiacylglycerol-serine O-phosphatidyltransferase (EC 2.7.8.8), encoded by kb|g.2466.peg.358.
- 2 H+ + Diisohexadecanoylphosphatidylserine <-> CO2 + Diisohexadecanoylphosphatidylethanolamine in the cytosol_0. isohexadecanoyl-phosphatidylserine decarboxylase (EC 4.1.1.65), encoded by kb|g.2466.peg.244.
- Glycerol-3-phosphate + CDP-1,2-diisopentadecanoylglycerol <-> CMP + Diisopentadecanoylphosphatidylglycerophosphate in the cytosol_0. isopentadecanoyl-CDPdiacylglycerol:sn-glycerol-3-phosphate 3-phosphatidyltransferase (EC 2.7.8.5), encoded by kb|g.2466.peg.1957.
- H2O + Diisopentadecanoylphosphatidylglycerophosphate -> Phosphate + H+ + Diisopentadecanoylphosphatidylglycerol in the cytosol_0. isopentadecanoyl-Phosphatidylglycerophosphate phosphohydrolase (EC 3.1.3.27), encoded by kb|g.2466.peg.1147.
- ATP + H2CO3 + Holo-[carboxylase] <-> ADP + Phosphate + H+ + Carboxybiotin-carboxyl-carrier protein in the cytosol_0. biotin-carboxyl-carrier-protein:carbon-dioxide ligase (ADP-forming) (EC 6.3.4.14), encoded by unknown genes and (kb|g.2466.peg.295).
- ATP + CoA + H+ + hexadecenoate -> PPi + AMP + Hexadecenoyl-CoA in the cytosol_0. fatty-acid--CoA ligase (hexadecenoate), peroxisomal, encoded by (kb|g.2466.peg.1666) or (kb|g.2466.peg.920) or (kb|g.2466.peg.181).
- 24 UDP-N-acetylglucosamine + Isopentadecanoyllipoteichoic acid (n=24), linked, unsubstituted <-> 24 UDP + Isopentadecanoyllipoteichoic acid (n=24), linked, N-acetyl-D-glucosamine in the cytosol_0. isopentadecanoyl-lipoteichoic acid synthesis (n=24), linked, N-acetylglucosamine substituted (EC 2.7.8.-), encoded by kb|g.2466.peg.637.
- Succinylbenzoyl-CoA -> CoA + 1-4-Dihydroxy-2-naphthoate in the cytosol_0. O-Succinylbenzoyl-CoA 1,4-dihydroxy-2-naphthoate-lyase (EC 4.1.3.36), encoded by kb|g.2466.peg.1336.
- H2O + 5-Hydroxyisourate -> CO2 + (R)-Allantoin in the cytosol_0. rxn04132, encoded by unknown gene.
- H2O + 5-Hydroxyisourate -> CO2 + Allantoin in the cytosol_0. rxn04133, encoded by unknown gene.
- O2 + 2 2-Octaprenylphenol -> 2 2-Octaprenyl-6-hydroxyphenol in the cytosol_0. 2-octaprenylphenol hydroxylase, encoded by unknown gene.
- Precorrin 3B -> 0.5 O2 + Precorrin 3A in the cytosol_0. Precorrin 3A + Oxygen <=> Precorrin 3B, encoded by unknown gene.
- O2 + 2-Octaprenyl-6-methoxyphenol -> H2O + 2-Octaprenyl-6-methoxy-1,4-benzoquinone in the cytosol_0. 2-octaprenyl-6-methoxyphenol hydroxylase, encoded by unknown gene.
- H2O + L-Threonine phosphate -> Phosphate + H+ + L-Threonine in the cytosol_0. phospho-L-threonine phosphatase (periplasmic), encoded by unknown gene.
- Isopentenyldiphosphate + all-trans-Hexaprenyl diphosphate -> PPi + all-trans-Heptaprenyl diphosphate in the cytosol_0. trans-hexaprenyltranstransferase (EC 2.5.1.-, 2.5.1.30), encoded by unknown gene.
- Isopentenyldiphosphate + all-trans-Heptaprenyl diphosphate -> PPi + Farnesylfarnesylgeraniol in the cytosol_0. rxn12008 (EC 2.5.1.-), encoded by unknown gene.
- NAD + H+ + 2 Cob(I)yrinate diamide -> NADH + 2 Cob(II)yrinate diamide in the cytosol_0. cob(II)yrinic acid a,c-diamide reductase, encoded by unknown gene.
- ATP + heptosyl-heptosyl-kdo2-lipidA -> ADP + phospho-heptosyl-heptosyl-kdo2-lipidA in the cytosol_0. LPS heptose kinase I (LPS core synthesis), encoded by unknown gene.
- ADP-L-glycero-D-manno-heptose + phospho-heptosyl-heptosyl-kdo2-lipidA -> ADP + heptosyl-phospho-heptosyl-heptosyl-kdo2-lipidA in the cytosol_0. heptosyltransferase III (LPS core synthesis), encoded by unknown gene.
- ATP + heptosyl-phospho-heptosyl-heptosyl-kdo2-lipidA -> ADP + phospho-heptosyl-phospho-heptosyl-heptosyl-kdo2-lipidA in the cytosol_0. LPS heptose kinase II (LPS core synthesis), encoded by unknown gene.
- CMP-KDO + phospho-heptosyl-phospho-heptosyl-heptosyl-kdo2-lipidA -> CMP + kdo-phospho-heptosyl-phospho-heptosyl-heptosyl-kdo2-lipidA in the cytosol_0. 3-deoxy-D-manno-octulosonic acid transferase III (LPS core biosynthesis), encoded by unknown gene.
- dTDP-rhamnose + kdo-phospho-heptosyl-phospho-heptosyl-heptosyl-kdo2-lipidA -> dTDP + inner core oligosaccharide lipid A in the cytosol_0. rhamnosyltransferase I (LPS core biosynthesis), encoded by unknown gene.
- UDP-glucose + inner core oligosaccharide lipid A -> UDP + glucosyl-inner core oligosaccharide lipid A in the cytosol_0. glucosyltransferase I (LPS core synthesis), encoded by unknown gene.
- UDP-glucose + glucosyl-inner core oligosaccharide lipid A -> UDP + galactosyl-glucosyl-inner core oligosaccharide lipid A in the cytosol_0. galactosyltransferase I (LPS core synthesis), encoded by unknown gene.
- UDP-glucose + galactosyl-glucosyl-inner core oligosaccharide lipid A -> UDP + glucosyl-galactosyl-glucosyl-inner core oligosaccharide lipid A in the cytosol_0. glucosyltransferase II (LPS core synthesis), encoded by unknown gene.
- UDP-glucose + glucosyl-galactosyl-glucosyl-inner core oligosaccharide lipid A -> UDP + glucosyl-glucosyl-galactosyl-glucosyl-inner core oligosaccharide lipid A in the cytosol_0. glucosyltransferase III (LPS core synthesis), encoded by unknown gene.
- ADP-L-glycero-D-manno-heptose + glucosyl-glucosyl-galactosyl-glucosyl-inner core oligosaccharide lipid A -> ADP + core oligosaccharide lipid A in the cytosol_0. heptosyltransferase IV (LPS core synthesis), encoded by unknown gene.
- Fumarate + Menaquinol 8 <-> Succinate + Menaquinone 8 in the cytosol_0. fumarate reductase (EC 1.3.99.1), encoded by ((kb|g.2466.peg.639) and (kb|g.2466.peg.591)) or (kb|g.2466.peg.591).
- Fumarate + 2-Demethylmenaquinol 8 <-> Succinate + 2-Demethylmenaquinone 8 in the cytosol_0. fumarate reductase (EC 1.3.99.1), encoded by ((kb|g.2466.peg.639) and (kb|g.2466.peg.591)) or (kb|g.2466.peg.591).
- NADH + H+ + 2-Demethylmenaquinone 8 -> NAD + 2-Demethylmenaquinol 8 in the cytosol_0. NADH dehydrogenase (demethylmenaquinone-8 & 0 protons) (EC 1.6.5.2, 1.6.5.3), encoded by (kb|g.2466.peg.222) or (kb|g.2466.peg.1407).
- S-Adenosyl-L-methionine + 2-Demethylmenaquinone 8 -> S-Adenosyl-homocysteine + H+ + Menaquinone 8 in the cytosol_0. S-adenosylmethione:2-demethylmenaquinone methyltransferase, encoded by kb|g.2466.peg.360.
- S-Adenosyl-homocysteine + H+ + Menaquinone 7 -> S-Adenosyl-L-methionine + 2dmmq7 in the cytosol_0. S-adenosylmethione:2-demthylmenaquinone methyltransferase (menaquinone 7), encoded by unknown gene.
- NADH + CO2 + PPi + 2dmmq7 -> NAD + 1-4-Dihydroxy-2-naphthoate + all-trans-Heptaprenyl diphosphate in the cytosol_0. DHNAOT7, encoded by unknown gene.
- NADH + H+ + Menaquinone 8 -> NAD + Menaquinol 8 in the cytosol_0. NADH dehydrogenase (menaquinone-8 & 0 protons) (EC 1.6.5.3), encoded by (kb|g.2466.peg.222) or (kb|g.2466.peg.1407).
- S-Dihydroorotate + Menaquinone 8 -> Orotate + Menaquinol 8 in the cytosol_0. dihydroorotic acid (menaquinone-8) (EC 1.3.3.1), encoded by (kb|g.2466.peg.36) and unknown gene.
- H2S2O3 + O-Acetyl-L-serine + trdrd -> Acetate + Sulfite + L-Cysteine + trdox in the cytosol_0. cysteine synthase (Thiosulfate) (EC 2.5.1.47, 2.5.1.49), encoded by kb|g.2466.peg.1738.
- H2O + trdox + Peptide-L-methionine <-> trdrd + Peptide-L-methionine (R)-S-oxide in the cytosol_0. peptide-methionine:thioredoxin-disulfide S-oxidoreductase (EC 1.8.4.12), encoded by kb|g.2466.peg.2275.
- H2O2 + trdrd -> 2 H2O + trdox in the cytosol_0. hydrogen peroxide reductase (thioredoxin) (EC 1.11.1.-), encoded by (kb|g.2466.peg.772) or (kb|g.2466.peg.397).